JX_bin_19_pep (JianfengLiu1/Biohydrogen_GEMs_iMeta): Glycolysis / Gluconeogenesis
Organism: an organism or community that the file does not name
17 reactions and 14 genes.
The model file names no subsystems; reactions are grouped by the subsystem or pathway that their identifiers have in BiGG, VMH, KEGG or MetaCyc, so a group may be only a fragment of its pathway.

- D-Glucose 1-phosphate + H2O -> D-Glucose + Phosphate in the cytosol. Glucose-1-phosphatase (EC 3.1.3.10), encoded by JX_bin_19_GM000619.
- ATP + D-Glucose -> ADP + D-Glucose 6-phosphate + H+ in the cytosol. Hexokinase (D-glucose:ATP) (EC 2.7.1.1, 2.7.1.2), encoded by JX_bin_19_GM000980.
- D-Glucose 6-phosphate <-> D-Fructose 6-phosphate in the cytosol. Glucose-6-phosphate isomerase (EC 5.3.1.9), encoded by JX_bin_19_GM000886.
- Beta D glucose 6 phosphate <-> D-Fructose 6-phosphate in the cytosol. Glucose 6 phosphate isomerase (EC 5.3.1.9), encoded by JX_bin_19_GM000886.
- ATP + D-Fructose 6-phosphate -> ADP + D-Fructose 1,6-bisphosphate + H+ in the cytosol. Phosphofructokinase (EC 2.7.1.11), encoded by JX_bin_19_GM000471.
- D-Fructose 1,6-bisphosphate <-> Dihydroxyacetone phosphate + Glyceraldehyde 3-phosphate in the cytosol. Fructose-bisphosphate aldolase (EC 4.1.2.13), encoded by JX_bin_19_GM000373.
- Dihydroxyacetone phosphate <-> Glyceraldehyde 3-phosphate in the cytosol. Triose-phosphate isomerase (EC 5.3.1.1), encoded by JX_bin_19_GM000733.
- Glyceraldehyde 3-phosphate + Nicotinamide adenine dinucleotide + Phosphate <-> 3-Phospho-D-glyceroyl phosphate + H+ + Nicotinamide adenine dinucleotide - reduced in the cytosol. Glyceraldehyde-3-phosphate dehydrogenase (EC 1.2.1.12, 1.2.1.59), encoded by JX_bin_19_GM000735.
- 3-Phospho-D-glyceroyl phosphate + H+ + Nicotinamide adenine dinucleotide phosphate - reduced -> Glyceraldehyde 3-phosphate + Nicotinamide adenine dinucleotide phosphate + Phosphate in the cytosol. Glyceraldehyde-3-phosphate dehydrogenase (NAD(P)+) (phosphorylating) (EC 1.2.1.13, 1.2.1.59), encoded by JX_bin_19_GM000735.
- 3-Phospho-D-glycerate + ATP <-> 3-Phospho-D-glyceroyl phosphate + ADP in the cytosol. Phosphoglycerate kinase (EC 2.7.2.3), encoded by JX_bin_19_GM000734.
- D-Fructose 1,6-bisphosphate + H2O -> D-Fructose 6-phosphate + Phosphate in the cytosol. Fructose-bisphosphatase (EC 3.1.3.11), encoded by JX_bin_19_GM000619.
- Alpha-D-glucose 6 phosphate <-> D-Fructose 6-phosphate in the cytosol. Glucose-6-phosphateisomerase,glycosome, encoded by JX_bin_19_GM000886.
- ATP + D-Glucose 1-phosphate + H+ -> ADPglucose + Diphosphate in the cytosol. Glucose-1-phosphate adenylyltransferase (EC 2.7.7.27), encoded by JX_bin_19_GM000649.
- L-Lactate + Nicotinamide adenine dinucleotide <-> H+ + Nicotinamide adenine dinucleotide - reduced + Pyruvate in the cytosol. L-lactate dehydrogenase (EC 1.1.1.27), encoded by JX_bin_19_GM000682.
- D-Glucose 1-phosphate <-> Alpha-D-glucose 6 phosphate in the cytosol. Phosphoglucomutase (EC 5.4.2.2, 5.4.2.5), encoded by JX_bin_19_GM000811.
- D-Glycerate 2-phosphate <-> 3-Phospho-D-glycerate in the cytosol. Phosphoglycerate mutase (EC 5.4.2.1, 5.4.2.11, 5.4.2.12), encoded by JX_bin_19_GM000731 or JX_bin_19_GM000941.
- ADP + H+ + Phosphoenolpyruvate -> ATP + Pyruvate in the cytosol. Pyruvate kinase (EC 2.7.1.40), encoded by JX_bin_19_GM001016.

Genes: JX_bin_19_GM000373, JX_bin_19_GM000619, JX_bin_19_GM000886, JX_bin_19_GM000735, JX_bin_19_GM000649, JX_bin_19_GM000980, JX_bin_19_GM000682, JX_bin_19_GM000471, JX_bin_19_GM000811, JX_bin_19_GM000734, JX_bin_19_GM000731, JX_bin_19_GM000941, JX_bin_19_GM001016, JX_bin_19_GM000733